4 hydroxyphenylacetate catabolism in Vibrio genomosp F6 str FF 238
Subsystem of EMBL GEMs Vibrio genomosp F6 str FF 238, a genome-scale metabolic model of Vibrio genomosp F6 str FF 238. It holds 7 reactions and 2 genes.
The model file names no subsystems; reactions are grouped by the subsystem or pathway that their identifiers have in BiGG, VMH, KEGG or MetaCyc, so a group may be only a fragment of its pathway.

- Flavin adenine dinucleotide reduced + O2 + 4-Hydroxyphenylacetate -> Flavin adenine dinucleotide oxidized + H2O + 3-4-Dihydroxyphenylacetate in the cytosol. 4 hydroxyphenylacetate 3 monooxygenase FADH2 (EC 1.14.14.9), encoded by WP_017054462.1.
- O2 + 3-4-Dihydroxyphenylacetate -> H+ + 2-Hydroxy-5-carboxymethylmuconate-Semialdehyde in the cytosol. 3 4 dihydroxyphenylacetate 2 3 dioxygenase (EC 1.13.11.15), no gene assigned.
- H2O + Nicotinamide adenine dinucleotide + 2-Hydroxy-5-carboxymethylmuconate-Semialdehyde -> 2 H+ + Nicotinamide adenine dinucleotide - reduced + 5-Carboxymethyl-2-hydroxymuconate in the cytosol. 4 carboxy 2 hydroxymuconate 6 semialdehyde dehydrogenase (EC 1.2.1.60), no gene assigned.
- 5-Carboxymethyl-2-hydroxymuconate -> 5-Carboxy-2-oxohept-3-enedioate in the cytosol. 5 carboxymethyl 2 hydroxymuconate delta isomerase (EC 5.3.3.10), no gene assigned.
- H+ + 5-Carboxy-2-oxohept-3-enedioate -> CO2 + 2-Hydroxyhepta-2-4-dienedioate in the cytosol. 5 carboxy 2 oxohept 3 enedioate decarboxylation, encoded by WP_017052962.1.
- H2O + 2-Hydroxyhepta-2-4-dienedioate -> 4-Hydroxy-2-ketopimelate in the cytosol. 2hh24dd hydratase, no gene assigned.
- 4-Hydroxy-2-ketopimelate -> Pyruvate + Succinic semialdehyde in the cytosol. 4h2kpi Lyase (EC 4.1.2.52), no gene assigned.

Genes: WP_017054462.1, WP_017052962.1